AGORA2 Mycobacterium abscessus 5S 1215: Heme synthesis
Organism: Mycobacterium abscessus 5S 1215
10 reactions and 9 genes.
Reactions are grouped by the subsystem they have in other AGORA2 strains.

- L-Glutamate 1-semialdehyde ⇌ 5-Amino-4-oxopentanoate in the cytoplasm. glutamate-1-semialdehyde aminotransferase (EC 5.4.3.8), encoded by HJ84_RS09200.
- 2 5-Amino-4-oxopentanoate → 2 H2O + H+ + Porphobilinogen in the cytoplasm. Porphobilinogen Synthase (EC 4.2.1.24), encoded by HJ84_RS09145.
- H2O + 4 Porphobilinogen → Hydroxymethylbilane + 4 Ammonium in the cytoplasm. Hydroxymethylbilane Synthase (EC 2.5.1.61, 4.3.1.8), encoded by HJ84_RS09135.
- Hydroxymethylbilane → H2O + Uroporphyrinogen III in the cytoplasm. Uroporphyrinogen-Iii Synthase (EC 4.2.1.75), encoded by HJ84_RS09140.
- 4 H+ + Uroporphyrinogen III → 4 CO2 + Coproporphyrinogen III in the cytoplasm. Uroporphyrinogen Decarboxylase (Uroporphyrinogen Iii) (EC 4.1.1.37), encoded by HJ84_RS14445.
- Coproporphyrinogen III + 2 H+ + O2 → 2 CO2 + 2 H2O + Protoporphyrinogen IX in the cytoplasm. Coproporphyrinogen Oxidase (O2 Required) (EC 1.3.3.3), encoded by HJ84_RS18630.
- 3 O2 + 2 Protoporphyrinogen IX → 6 H2O + 2 Protoporphyrin in the cytoplasm. protoporphyrin hydrolase (EC 1.3.3.4), encoded by HJ84_RS14450.
- Fe2+ + Protoporphyrin → 2 H+ + Protoheme in the cytoplasm. Ferrochelatase, Cytosol, encoded by HJ84_RS03185.
- Farnesyl diphosphate + H2O + Protoheme → Heme O + Diphosphate in the cytoplasm. Heme O synthase (EC 2.5.1.-), encoded by HJ84_RS03000.
- UroporphyrinogenI + 4 H+ → 4 CO2 + Coproporphyrinogen I in the cytoplasm. uroporphyrinogen decarboxylase (uroporphyrinogen I) (EC 4.1.1.37), encoded by HJ84_RS14445.